# Cardiolipin Biosynthesis CL(i-13:0/18:2(9Z,11Z)/a-25:0/18:2(9Z,11Z)) (SMP0055028, PW055936)

Organism: Homo sapiens
Category: Disease

## Reactions and transport
1. NADH + Dihydroxyacetone phosphate + Hydrogen Ion => NAD + Glycerol 3-phosphate; catalysed by Glycerol-3-phosphate dehydrogenase [NAD(+)], cytoplasmic (GPD1)
2. Isotridecanoyl-CoA + Glycerol 3-phosphate => Coenzyme A + LPA(i-13:0/0:0); catalysed by Glycerol-3-phosphate acyltransferase 1, mitochondrial (GPAM)
3. LPA(i-13:0/0:0) + (9Z,11Z)-Octadecadienoyl-CoA => PA(i-13:0/18:2(9Z,11Z)) + Coenzyme A; catalysed by 1-acyl-sn-glycerol-3-phosphate acyltransferase epsilon (AGPAT5)
4. PA(i-13:0/18:2(9Z,11Z)) + Cytidine triphosphate => CDP-DG(i-13:0/18:2(9Z,11Z)) + Pyrophosphate; catalysed by Phosphatidate cytidylyltransferase 2 (CDS2); EC 2.7.7.41
5. CDP-DG(i-13:0/18:2(9Z,11Z)) + Glycerol 3-phosphate => Cytidine monophosphate + PGP(i-13:0/18:2(9Z,11Z)); catalysed by CDP-diacylglycerol--glycerol-3-phosphate 3-phosphatidyltransferase, mitochondrial (PGS1); EC 2.7.8.5
6. Water + PGP(i-13:0/18:2(9Z,11Z)) => PG(i-13:0/18:2(9Z,11Z)) + Phosphate; catalysed by Phosphatidylglycerophosphatase and protein-tyrosine phosphatase 1 (PTPMT1)
7. CDP-DG(a-25:0/18:2(9Z,11Z)) + PG(i-13:0/18:2(9Z,11Z)) => Cytidine monophosphate + CL(i-13:0/18:2(9Z,11Z)/a-25:0/18:2(9Z,11Z)); catalysed by Cardiolipin synthase (CRLS1)

## Linked pathways
Glycolysis via Dihydroxyacetone phosphate

## Proteins
Phosphatidate cytidylyltransferase 2 (CDS2, O95674); Cardiolipin synthase (CRLS1, Q9UJA2); CDP-diacylglycerol--glycerol-3-phosphate 3-phosphatidyltransferase, mitochondrial (PGS1, Q32NB8); Glycerol-3-phosphate acyltransferase 1, mitochondrial (GPAM, Q9HCL2); Glycerol-3-phosphate dehydrogenase [NAD(+)], cytoplasmic (GPD1, P21695); Phosphatidylglycerophosphatase and protein-tyrosine phosphatase 1 (PTPMT1, Q8WUK0); 1-acyl-sn-glycerol-3-phosphate acyltransferase epsilon (AGPAT5, Q9NUQ2)

## Metabolites
(9Z,11Z)-Octadecadienoyl-CoA; CDP-DG(a-25:0/18:2(9Z,11Z)); CDP-DG(i-13:0/18:2(9Z,11Z)); CL(i-13:0/18:2(9Z,11Z)/a-25:0/18:2(9Z,11Z)); Coenzyme A; Cytidine monophosphate; Cytidine triphosphate; Dihydroxyacetone phosphate; Glycerol 3-phosphate; Hydrogen Ion; Isotridecanoyl-CoA; LPA(i-13:0/0:0); NAD; NADH; PA(i-13:0/18:2(9Z,11Z)); PG(i-13:0/18:2(9Z,11Z)); PGP(i-13:0/18:2(9Z,11Z)); Phosphate; Pyrophosphate; Water

## Description
Cardiolipin (CL) is an important component of the inner mitochondrial membrane where it constitutes about 20% of the total lipid composition. It is essential for the optimal function of numerous enzymes that are involved in mitochondrial energy metabolism. (Wikipedia) Cardiolipin biosynthesis occurs mainly in the mitochondria, but there also exists an alternative synthesis route for CDP-diacylglycerol that takes place in the endoplasmic reticulum. This second route may supplement this pathway. All membrane-localized enzymes are coloured dark green in the image. First, dihydroxyacetone phosphate (or glycerone phosphate) from glycolysis is used by the cytosolic enzyme glycerol-3-phosphate dehydrogenase [NAD(+)] to synthesize sn-glycerol 3-phosphate. Second, the mitochondrial outer membrane enzyme glycerol-3-phosphate acyltransferase esterifies an acyl-group to the sn-1 position of sn-glycerol 3-phosphate to form 1-acyl-sn-glycerol 3-phosphate (lysophosphatidic acid or LPA). Third, the enzyme 1-acyl-sn-glycerol-3-phosphate acyltransferase converts LPA into phosphatidic acid (PA or 1,2-diacyl-sn-glycerol 3-phosphate) by esterifying an acyl-group to the sn-2 position of the glycerol backbone. PA is then transferred to the inner mitochondrial membrane to continue cardiolipin synthesis. Fourth, magnesium-dependent phosphatidate cytidylyltransferase catalyzes the conversion of PA into CDP-diacylglycerol. Fifth, CDP-diacylglycerol--glycerol-3-phosphate 3-phosphatidyltransferase synthesizes phosphatidylglycerophosphate (PGP). Sixth, phosphatidylglycerophosphatase and protein-tyrosine phosphatase dephosphorylates PGP to form phosphatidylglycerol (PG). Last, cardiolipin synthase catalyzes the synthesis of cardiolipin by transferring a phosphatidyl group from a second CDP-diacylglycerol to PG. It requires a divalent metal cation cofactor. Newly synthesized cardiolipins undergo remodeling, a process carried out by the enzyme tafazzin. A mutated tafazzin gene disrupts this post-synthetic remodeling and causes Barth syndrome (BTHS), an X-linked human disease (PMID: 16973164). BTHS patients seem to lack acyl specificity and consequently, many potential cardiolipin species can exist (PMID: 16226238).

## References
PMID 16678169, PMID 21173190, PMID 22409430, PMID 18238778, PMID 16460752, PMID 24549054, PMID 7772607, PMID 14702039, PMID 17974005